Pyruvate metabolism in an organism or community that the file does not name
Subsystem of E. coli iJR904 (bioasp/meneco-pp), a genome-scale metabolic model of an organism or community that the file does not name. It holds 6 reactions.
The model file names no subsystems; reactions are grouped by the subsystem or pathway that their identifiers have in BiGG, VMH, KEGG or MetaCyc, so a group may be only a fragment of its pathway.

1. Acetate kinase (ACKr), EC 2.7.2.1, 2.7.2.15
   Acetate + ATP C10H12N5O13P3 <=> ADP C10H12N5O10P2 + Acetyl phosphate  (cytosol)

2. Alcohol dehydrogenase (ethanol) (ALCD2x), EC 1.1.1.1, 1.1.1.71
   Ethanol + NAD+ <=> H+ + Acetaldehyde + NADH  (cytosol)

3. Acetaldehyde dehydrogenase (acetylating) (ACALD), EC 1.2.1.10
   Acetaldehyde + CoA + NAD+ <=> H+ + Acetyl-CoA + NADH  (cytosol)

4. D-lactate dehydrogenase (LDH_D), EC 1.1.1.28
   lac-D + NAD+ <=> Pyruvate + H+ + NADH  (cytosol)

5. Pyruvate formate lyase (PFL), EC 2.3.1.54
   CoA + Pyruvate => Formate + Acetyl-CoA  (cytosol)

6. Formate-hydrogen lyase (FHL)
   Formate + H+ => CO2 + Hydrogen  (cytosol)